One subsystem of AGORA2 Clostridium clostridioforme 90A1, a genome-scale metabolic model of Clostridium clostridioforme 90A1, version 2.01: 9 reactions and 19 genes.

1. N-acetylglutamate synthase, EC 2.3.1.1
   Acetyl-CoA + L-glutamate → N-acetyl-L-glutamate(2-) + CoA + H+  (cytosol)
   Genes: 999403.4.4841_2.peg or 999403.4.4842_19_1.peg or 999403.4.4842_19_1.peg
   MetaNetX MNXR30582

2. Acetylornithine deacetylase, reversible, EC 3.5.1.14, 3.5.1.16
   N(2)-acetyl-L-ornithine + H2O ⇌ Acetate + Ornithine  (cytosol)
   Genes: 999403.4.4844_8.peg
   MetaNetX MNXR30607

3. L Citrulline N5 carbamoyldihydrolase
   L-citrulline + H2O + 2 H+ ⇌ CO2 + Ammonium + Ornithine  (cytosol)
   Genes: HMPREF1087_RS23330 or WP_002587930.1 or WP_002584742.1 or HMPREF1087_RS18240
   MetaNetX MNXR93673

4. Glycine Amidinotransferase, Cytosolic, EC 2.1.4.1
   L-arginine + Glycine ⇌ guanidinoacetic acid + Ornithine  (cytosol)
   Genes: WP_002586192.1 or HMPREF1087_RS21485 or HMPREF1087_RS13520
   MetaNetX MNXR100312

5. ornithine carbamoyltransferase, EC 2.1.3.3
   Carbamoyl phosphate + Ornithine ⇌ L-citrulline + H+ + phosphate  (cytosol)
   Genes: 999403.4.2009_21.peg or 999403.4.313_21.peg
   MetaNetX MNXR51003

6. Ornithine Decarboxylase, EC 4.1.1.17
   H+ + Ornithine → CO2 + Putrescine  (cytosol)
   Genes: HMPREF1087_RS27595 or (HMPREF1087_RS21720 or WP_002586767.1 or HMPREF1087_RS13940 or WP_002586114.1)
   Rhea 22967; KEGG R00670; MetaNetX MNXR102209

7. N-acetyl-g-glutamyl-phosphate reductase, EC 1.2.1.38
   2-acetamido-5-oxopentanoate + NADP+ + phosphate ⇌ N-acetyl-L-gamma-glutamyl phosphate(3-) + H+ + NADPH  (cytosol)
   Genes: 999403.4.4843_5.peg
   MetaNetX MNXR571

8. Arginase, EC 3.5.3.1
   L-arginine + H2O → Ornithine + Urea  (cytosol)
   Genes: HMPREF1087_RS16490
   Rhea 20572; KEGG R00551; MetaNetX MNXR95945

9. L-Glutamate 5-Semialdehyde Dehydratase (Spontaneous)
   L-Glutamate 5-semialdehyde → 1-Pyrroline-5-carboxylate + H2O + H+  (cytosol)
   Rhea 28237; KEGG R03314; MetaNetX MNXR99897

Subsystem: Urea cycle